One subsystem of Gut microbiome atlas model msp_0360, a genome-scale metabolic model of [Clostridium] asparagiforme == lavalense (metagenomic species pangenome msp_0360): 5 reactions.
The model file names no subsystems; reactions are grouped by the subsystem or pathway that their identifiers have in BiGG, VMH, KEGG or MetaCyc, so a group may be only a fragment of its pathway.

- H2O + Bactoprenyl diphosphate → Phosphate + H+ + Undecaprenylphosphate in the cytosol. Undecaprenyl-diphosphate phosphohydrolase (EC 3.6.1.27), no gene assigned.
- Undecaprenylphosphate + UDP-N-acetylmuramoyl-L-alanyl-D-glutamyl-6-carboxy-L-lysyl-D-alanyl- D-alanine ⇌ UMP + Undecaprenyl-diphospho-N-acetylmuramoyl-L-alanyl-D-glutamyl-meso-2-6-diaminopimeloyl-D-alanyl-D-alanine in the cytosol. UDPMurAc(oyl-L-Ala-D-gamma-Glu-L-Lys-D-Ala-D-Ala):undecaprenyl- (EC 2.7.8.13), no gene assigned.
- UDP-N-acetylglucosamine + Undecaprenyl-diphospho-N-acetylmuramoyl-L-alanyl-D-glutamyl-meso-2-6-diaminopimeloyl-D-alanyl-D-alanine ⇌ UDP + Undecaprenyl-diphospho-N-acetylmuramoyl--N-acetylglucosamine-L-ala-D-glu-meso-2-6-diaminopimeloyl-D-ala-D-ala in the cytosol. UDP-N-acetylglucosamine-N-acetylmuramyl-(pentapeptide)pyrophosphoryl-undecaprenol N-acetylglucosamine transferase (EC 2.4.1.227), no gene assigned.
- UDP-N-acetylglucosamine + MurAc(oyl-L-Ala-D-gamma-Glu-L-Lys-D-Ala-D-Ala)-diphospho- undecaprenol ⇌ UDP + Undecaprenyl-diphospho-N-acetylmuramoyl-(N-acetylglucosamine)-L-alanyl-gamma-D-glutamyl-L-lysyl-D-alanyl-D-alanine in the cytosol. UDP-N-acetylglucosamine-N-acetylmuramyl-(pentapeptide)pyrophosphoryl-undecaprenol N-acetylglucosamine transferase (EC 2.4.1.227), no gene assigned.
- ATP + NH3 + Undecaprenyl-diphospho-N-acetylmuramoyl-(N-acetylglucosamine)-L-alanyl-gamma-D-glutamyl-L-lysyl-D-alanyl-D-alanine → ADP + Phosphate + H+ + Undecaprenyl-diphospho-N-acetylmuramoyl-(N-acetylglucosamine)-L-alanyl-D-isoglutaminyl-L-lysyl-D-alanyl-D-alanine in the cytosol. Undecaprenyl-diphospho-N-acetylmuramoyl-(N-acetylglucosamine)- (EC 6.3.1.2), no gene assigned.

Subsystem: Peptidoglycan biosynthesis